Gut microbiome atlas model msp_0488: Arginine and proline metabolism
Organism: Acidaminococcus massiliensis (metagenomic species pangenome msp_0488)
18 reactions.
The model file names no subsystems; reactions are grouped by the subsystem or pathway that their identifiers have in BiGG, VMH, KEGG or MetaCyc, so a group may be only a fragment of its pathway.

1. L-Arginine carboxy-lyase (rxn00405), EC 4.1.1.19
   L-Arginine + H+ → CO2 + Agmatine  (cytosol)

2. Agmatine amidinohydrolase (rxn00858), EC 3.5.3.11
   H2O + Agmatine → Urea + Putrescine  (cytosol)

3. N2-Acetyl-L-ornithine amidohydrolase (rxn00469), EC 3.5.1.14, 3.5.1.16
   H2O + N-Acetylornithine → Acetate + Ornithine  (cytosol)

4. L-Ornithine carboxy-lyase (rxn00470), EC 4.1.1.17
   Ornithine + H+ → CO2 + Putrescine  (cytosol)

5. Carbamoyl-phosphate:L-ornithine carbamoyltransferase (rxn01019), EC 2.1.3.3
   Ornithine + Carbamoylphosphate → Phosphate + 2 H+ + Citrulline  (cytosol)

6. N-Carbamoylputrescine amidohydrolase (rxn00853), EC 3.5.1.53
   H2O + 2 H+ + N-Carbamoylputrescine → CO2 + NH3 + Putrescine  (cytosol)

7. L-Proline:NAD+ 5-oxidoreductase (rxn00929), EC 1.5.1.2
   NAD + L-Proline ⇌ NADH + H+ + 1-Pyrroline-5-carboxylate  (cytosol)

8. L-Proline:NADP+ 5-oxidoreductase (rxn00931), EC 1.5.1.2
   NADP + L-Proline ⇌ NADPH + H+ + 1-Pyrroline-5-carboxylate  (cytosol)

9. Creatinine amidohydrolase (rxn01374), EC 3.5.2.10
   H2O + Creatinine → Creatine  (cytosol)

10. N2-Acetyl-L-ornithine:2-oxoglutarate aminotransferase (rxn01637), EC 2.6.1.11
   2-Oxoglutarate + N-Acetylornithine ⇌ L-Glutamate + 2-Acetamido-5-oxopentanoate  (cytosol)

11. ATP:L-glutamate 5-phosphotransferase (rxn00179), EC 2.7.2.11
   ATP + L-Glutamate + H+ ⇌ ADP + L-Glutamyl 5-phosphate  (cytosol)

12. L-Glutamate-5-semialdehyde:NADP+ 5-oxidoreductase (phosphorylationg) (rxn02373), EC 1.2.1.41
   NADP + Phosphate + L-Glutamate5-semialdehyde ⇌ NADPH + L-Glutamyl 5-phosphate  (cytosol)

13. Acetyl-CoA:L-glutamate N-acetyltransferase (rxn00192), EC 2.3.1.1
   Acetyl-CoA + L-Glutamate → CoA + H+ + N-Acetyl-L-glutamate  (cytosol)

14. ATP:N-acetyl-L-glutamate 5-phosphotransferase (rxn01917), EC 2.7.2.8
   ATP + H+ + N-Acetyl-L-glutamate ⇌ ADP + n-acetylglutamyl-phosphate  (cytosol)

15. N-Acetyl-L-glutamate-5-semialdehyde:NADP+ 5-oxidoreductase (rxn02465), EC 1.2.1.38
   NADP + Phosphate + 2-Acetamido-5-oxopentanoate ⇌ NADPH + n-acetylglutamyl-phosphate  (cytosol)

16. 4-Guanidinobutanamide amidohydrolase (rxn02275), EC 3.5.1.4
   H2O + 4-Guanidinobutanamide → NH3 + 4-Guanidinobutanoate  (cytosol)

17. trans-4-Hydroxy-L-proline:NAD+ 5-oxidoreductase (rxn02356), EC 1.5.1.2, 1.5.1.12
   NAD + trans-4-Hydroxy-L-proline ⇌ NADH + H+ + 3-Hydroxy-L-1-pyrroline-5-carboxylate  (cytosol)

18. trans-4-Hydroxy-L-proline:NADP+ 5-oxidoreductase (rxn02358), EC 1.5.1.2, 1.5.1.12
   NADP + trans-4-Hydroxy-L-proline ⇌ NADPH + H+ + 3-Hydroxy-L-1-pyrroline-5-carboxylate  (cytosol)